Skeletal Muscle ['T3(81427)'] (ACabbia/tissueModels-distance): Lysine metabolism
Organism: an organism or community that the file does not name
6 reactions and 6 genes.
The model file names no subsystems; reactions are grouped by the subsystem or pathway that their identifiers have in BiGG, VMH, KEGG or MetaCyc, so a group may be only a fragment of its pathway.

- 2-oxoadipate(2-) + coenzyme A(4-) + NAD(1-) => carbon dioxide + glutaryl-CoA(5-) + NADH(2-) in the mitochondrion. 2-Oxoadipate:lipoamde 2-oxidoreductase(decarboxylating and acceptor-succinylating) (mitochondria) (EC 1.2.1.52, 1.2.4.2, 1.8.1.4), encoded by HGNC:21350 and HGNC:2898 and HGNC:2911 and HGNC:8124.
- water + NAD(1-) + L-saccharopinate(1-) <=> L-allysine + L-glutamate(1-) + proton + NADH(2-) in the mitochondrion. N6-(L-1,3-Dicarboxypropyl)-L-lysine:NAD+ oxidoreductase; N6-(L-1,3-Dicarboxypropyl)-L-lysine:NAD+ oxidoreductase (L-glutamate-forming) Lysine degradation EC:1.5.1.9, encoded by HGNC:17366.
- L-allysine + water + NAD(1-) => L-2-aminoadipate(1-) + 2 proton + NADH(2-) in the mitochondrion. L-aminoadipate-semialdehyde dehydrogenase (NADH), mitochondrial (EC 1.2.1.31), no gene assigned.
- L-2-aminoadipate(1-) + 2-oxoglutarate(2-) <=> 2-oxoadipate(2-) + L-glutamate(1-) in the mitochondrion. L-2-Aminoadipate:2-oxoglutarate aminotransferase Lysine biosynthesis / Lysine degradation EC:2.6.1.39, encoded by HGNC:17929.
- 2-oxoglutarate(2-) + proton + L-lysinium(1+) + NADPH(4-) => water + NADP(3-) + L-saccharopinate(1-) in the mitochondrion. saccharopine dehydrogenase (NADP, L-lysine forming), mitochondrial (EC 1.5.1.8), encoded by HGNC:17366.
- water + NADP(3-) + L-saccharopinate(1-) => L-allysine + L-glutamate(1-) + proton + NADPH(4-) in the mitochondrion. saccharopine dehydrogenase (NAD, L-glutamate forming), mitochondrial (EC 1.5.1.10, 1.5.1.9), encoded by HGNC:17366.